ansatrienin biosynthesis in an organism or community that the file does not name
Subsystem of BP (cumbof/muODE), a genome-scale metabolic model of an organism or community that the file does not name. It holds 6 reactions and 2 genes.

1. alanine racemase, EC 5.1.1.10, 5.1.1.1
   L-Alanine <-> D-Alanine  (cytosol)
   Genes: ABXX02000001_1_88 or ABXX02000003_1_23

2. glutamine racemase, EC 5.1.1.10, 5.1.1.1
   L-Glutamine <-> D-Glutamine  (cytosol)
   Genes: ABXX02000001_1_88 or ABXX02000003_1_23

3. serine racemase, EC 5.1.1.10, 5.1.1.1
   L-Serine <-> D-Serine  (cytosol)
   Genes: ABXX02000001_1_88 or ABXX02000003_1_23

4. ornithine racemase, EC 5.1.1.10, 5.1.1.1
   Ornithine <-> D-Ornithine  (cytosol)
   Genes: ABXX02000001_1_88 or ABXX02000003_1_23

5. 2-Amino-3-mercaptopropionic acid racemase, EC 5.1.1.10, 5.1.1.1
   L-Cysteine <-> D-Cysteine  (cytosol)
   Genes: ABXX02000001_1_88 or ABXX02000003_1_23

6. amino-acid racemase, EC 5.1.1.10, 5.1.1.1
   L-Amino acid <-> D-Amino acid  (cytosol)
   Genes: ABXX02000001_1_88 or ABXX02000003_1_23

Genes: ABXX02000001_1_88, ABXX02000003_1_23